L-phenylalanine degradation VI (Stickland reaction) in an organism or community that the file does not name
Subsystem of azospira_genomic (mishakula-group/community_sampling), a genome-scale metabolic model of an organism or community that the file does not name. It holds 11 reactions and 3 genes.
The model file names no subsystems; reactions are grouped by the subsystem or pathway that their identifiers have in BiGG, VMH, KEGG or MetaCyc, so a group may be only a fragment of its pathway.

1. L-Aspartate:2-oxoglutarate aminotransferase, EC 2.6.1.1, 2.6.1.57, 2.6.1.27
   2-Oxoglutarate0 [oryzae_c] + L-Aspartate0 [oryzae_c] + 0.01 oryzae_ASPATh_oryzae_c upper bound [fraction_reaction] ⇌ L-Glutamate0 [oryzae_c] + Oxaloacetate0 [oryzae_c] + 0.01 oryzae_ASPATh_oryzae_c lower bound [fraction_reaction]
   Genes: oryzae_NC_016616_1_2006561_2005374 or oryzae_NC_016616_1_2593136_2591949
   KEGG R00355; MetaNetX MNXR96079

2. L-Tryptophan:2-oxoglutarate aminotransferase, EC 2.6.1.1, 2.6.1.57, 2.6.1.27
   2-Oxoglutarate0 [oryzae_c] + L-Tryptophan0 [oryzae_c] + 0.01 oryzae_TRPTA_oryzae_c upper bound [fraction_reaction] ⇌ L-Glutamate0 [oryzae_c] + Indolepyruvate0 [oryzae_c] + 0.01 oryzae_TRPTA_oryzae_c lower bound [fraction_reaction]
   Genes: oryzae_NC_016616_1_2006561_2005374 or oryzae_NC_016616_1_2593136_2591949
   KEGG R00684; MetaNetX MNXR104947

3. L-Phenylalanine:2-oxoglutarate aminotransferase, EC 2.6.1.57
   2-Oxoglutarate0 [oryzae_c] + L-Phenylalanine0 [oryzae_c] + 0.01 oryzae_rxn00493_oryzae_c0_oryzae_c upper bound [fraction_reaction] ⇌ L-Glutamate0 [oryzae_c] + Phenylpyruvate0 [oryzae_c] + 0.01 oryzae_rxn00493_oryzae_c0_oryzae_c lower bound [fraction_reaction]
   Genes: oryzae_NC_016616_1_2006561_2005374 or oryzae_NC_016616_1_2593136_2591949
   MetaNetX MNXR102631

4. L-tyrosine:2-oxoglutarate aminotransferase, EC 2.6.1.57
   2-Oxoglutarate0 [oryzae_c] + L-Tyrosine0 [oryzae_c] + 0.01 oryzae_TYRTA_oryzae_c upper bound [fraction_reaction] ⇌ L-Glutamate0 [oryzae_c] + p-hydroxyphenylpyruvate0 [oryzae_c] + 0.01 oryzae_TYRTA_oryzae_c lower bound [fraction_reaction]
   Genes: oryzae_NC_016616_1_2006561_2005374 or oryzae_NC_016616_1_2593136_2591949
   KEGG R00734; MetaNetX MNXR105000

5. L-Cysteine:2-oxoglutarate aminotransferase, EC 2.6.1.1, 2.6.1.57, 2.6.1.27
   2-Oxoglutarate0 [oryzae_c] + L-Cysteine0 [oryzae_c] + 0.01 oryzae_CYSAT_oryzae_c upper bound [fraction_reaction] ⇌ L-Glutamate0 [oryzae_c] + Mercaptopyruvate0 [oryzae_c] + 0.01 oryzae_CYSAT_oryzae_c lower bound [fraction_reaction]
   Genes: oryzae_NC_016616_1_2006561_2005374 or oryzae_NC_016616_1_2593136_2591949
   KEGG R00895, R00896; MetaNetX MNXR96990

6. L-cysteate:2-oxoglutarate aminotransferase, EC 2.6.1.1, 2.6.1.57, 2.6.1.27
   2-Oxoglutarate0 [oryzae_c] + L-Cysteate0 [oryzae_c] + 0.01 oryzae_AATC_oryzae_c upper bound [fraction_reaction] ⇌ L-Glutamate0 [oryzae_c] + 3-Sulfopyruvate0 [oryzae_c] + 0.01 oryzae_AATC_oryzae_c lower bound [fraction_reaction]
   Genes: oryzae_NC_016616_1_2006561_2005374 or oryzae_NC_016616_1_2593136_2591949
   KEGG R02433; MetaNetX MNXR95161

7. 3-sulfino-L-alanine:2-oxoglutarate aminotransferase, EC 2.6.1.1, 2.6.1.57, 2.6.1.27
   2-Oxoglutarate0 [oryzae_c] + 3-Sulfinoalanine0 [oryzae_c] + 0.01 oryzae_rxn01906_oryzae_c0_oryzae_c upper bound [fraction_reaction] ⇌ L-Glutamate0 [oryzae_c] + 3-Sulfinopyruvate0 [oryzae_c] + 0.01 oryzae_rxn01906_oryzae_c0_oryzae_c lower bound [fraction_reaction]
   Genes: oryzae_NC_016616_1_2006561_2005374 or oryzae_NC_016616_1_2593136_2591949
   KEGG R02619; MetaNetX MNXR107620

8. 5-Hydroxy-L-tryptophan:2-oxoglutarate aminotransferase, EC 2.6.1.1, 2.6.1.57, 2.6.1.27
   2-Oxoglutarate0 [oryzae_c] + 5-Hydroxy-L-tryptophan0 [oryzae_c] + 0.01 oryzae_rxn01947_oryzae_c0_oryzae_c upper bound [fraction_reaction] ⇌ L-Glutamate0 [oryzae_c] + 5-Hydroxyindolepyruvate0 [oryzae_c] + 0.01 oryzae_rxn01947_oryzae_c0_oryzae_c lower bound [fraction_reaction]
   Genes: oryzae_NC_016616_1_2006561_2005374 or oryzae_NC_016616_1_2593136_2591949
   MetaNetX MNXR107675

9. R07396, EC 2.6.1.57
   L-Glutamate0 [oryzae_c] + 4-methylthio 2-oxobutyrate0 [oryzae_c] + 0.01 oryzae_ARAT_oryzae_c upper bound [fraction_reaction] ⇌ 2-Oxoglutarate0 [oryzae_c] + L-Methionine0 [oryzae_c] + 0.01 oryzae_ARAT_oryzae_c lower bound [fraction_reaction]
   Genes: oryzae_NC_016616_1_2006561_2005374 or oryzae_NC_016616_1_2593136_2591949
   KEGG R07396; MetaNetX MNXR95923

10. L-erythro-4-hydroxyglutamate:2-oxoglutarate aminotransferase, EC 2.6.1.1, 2.6.1.57, 2.6.1.27
   2-Oxoglutarate0 [oryzae_c] + L-erythro-4-Hydroxyglutamate0 [oryzae_c] + 0.01 oryzae_rxn15507_oryzae_c0_oryzae_c upper bound [fraction_reaction] ⇌ L-Glutamate0 [oryzae_c] + D-4-Hydroxy-2-oxoglutarate0 [oryzae_c] + 0.01 oryzae_rxn15507_oryzae_c0_oryzae_c lower bound [fraction_reaction]
   Genes: oryzae_NC_016616_1_2006561_2005374 or oryzae_NC_016616_1_2593136_2591949

11. L-arogenate:2-oxoglutarate aminotransferase, EC 2.6.1.57
   Oxaloacetate0 [oryzae_c] + Pretyrosine0 [oryzae_c] + 0.01 oryzae_rxn01270_oryzae_c0_oryzae_c upper bound [fraction_reaction] ⇌ L-Aspartate0 [oryzae_c] + Prephenate0 [oryzae_c] + 0.01 oryzae_rxn01270_oryzae_c0_oryzae_c lower bound [fraction_reaction]
   Genes: oryzae_NC_016616_1_133158_134297 or oryzae_NC_016616_1_2006561_2005374 or oryzae_NC_016616_1_2593136_2591949
   KEGG R01731; MetaNetX MNXR107146

Genes: oryzae_NC_016616_1_2006561_2005374, oryzae_NC_016616_1_2593136_2591949, oryzae_NC_016616_1_133158_134297